One subsystem of AGORA2 Staphylococcus epidermidis NIH04003, a genome-scale metabolic model of Staphylococcus epidermidis NIH04003, version 2.01: 14 reactions and 26 genes.

reaction | equation | compartment | EC | gene rule | PMID
ATP:erythritol 4-phosphotransferase | ATP + Erythritol ⇌ ADP + D-Erythritol 4-phosphate | cytosol | - | glpK [WP_001829522.1] or HMPREF1387_RS08210 | -
D-Fructose 1-Phosphate D-Glyceraldehyde-3-Phosphate-Lyase | D-Fructose 1-phosphate ⇌ Dihydroxyacetone phosphate + D-Glyceraldehyde | cytosol | 4.1.2.13 | HMPREF1387_RS00565 | -
Triokinase | ATP + D-Glyceraldehyde → ADP + Glyceraldehyde 3-phosphate + H+ | cytosol | 2.7.1.28 | WP_002456129.1 or WP_002456652.1 or HMPREF1387_RS10340 or HMPREF1387_RS04460 | -
Fucokinase | ATP + L-fucose → ADP + L-Fucose 1-phosphate + H+ | cytosol | 2.7.1.52 | HMPREF1387_RS10580 or pfkB [WP_002438878.1] | -
Hexokinase (D-Mannose:ATP) | ATP + D-Mannose → ADP + H+ + D-Mannose 6-phosphate | cytosol | 2.7.1.1, 2.7.1.7 | - | -
Mannose-6-Phosphate Isomerase | D-Mannose 6-phosphate ⇌ D-Fructose 6-phosphate | cytosol | 5.3.1.8 | (manA [WP_001831892.1] or HMPREF1387_RS03310 or WP_001829908.1) or HMPREF1387_RS00470 | -
ADP:D-fructose-6-phosphate 1-phosphotransferase | ADP + D-Fructose 6-phosphate ⇌ AMP + D-Fructose 1,6-bisphosphate + H+ | cytosol | - | WP_002456726.1 or HMPREF1387_RS04070 or WP_001832325.1 | -
ITP:D-fructose-6-phosphate 1-phosphotransferase | D-Fructose 6-phosphate + ITP(3-) ⇌ D-Fructose 1,6-bisphosphate + H+ + IDP(3-) | cytosol | - | HMPREF1387_RS11285 or HMPREF1387_RS11290 or EQW00_RS11005 [WP_001832278.1] | -
UTP:D-Fructose-6-Phosphate 1-Phosphotransferase | D-Fructose 6-phosphate + UTP → D-Fructose 1,6-bisphosphate + H+ + UDP | cytosol | - | HMPREF1387_RS11285 or HMPREF1387_RS11290 or EQW00_RS11005 [WP_001832278.1] | -
Phosphomannomutase | D-Mannose 1-phosphate ⇌ D-Mannose 6-phosphate | cytosol | 5.4.2.8 | HMPREF1387_RS04265 | -
salicylaldehyde:NAD+ oxidoreductase | H2O + NAD+ + Salicylaldehyde ⇌ 2 H+ + NADH + Salicylic acid, o-Hydroxybenzoic acid | cytosol | - | HMPREF1387_RS07780 or EQW00_RS07295 [WP_001831123.1] | -
xylose isomerase | D-glucose ⇌ D-Fructose | cytosol | 5.3.1.5 | HMPREF1387_RS09710 or EQW00_RS09345 [WP_001831993.1] | -
Hexokinase (D-Fructose:ATP) | ATP + D-Fructose → ADP + D-Fructose 6-phosphate + H+ | cytosol | 2.7.1.1, 2.7.1.4 | HMPREF1387_RS00980 or WP_002457063.1 | -
UTP:D-Tagatose 6-phosphate 1-phosphotransferase | D-Tagatose 6-phosphate + UTP ⇌ H+ + D-Tagatose 1,6-biphosphate + UDP | cytosol | - | HMPREF1387_RS11285 or EQW00_RS11005 [WP_001832278.1] or HMPREF1387_RS11290 | -

Subsystem: Fructose and mannose metabolism